One subsystem of SRR9206118.asm1 (Gibbons-Lab/2021_microbiome_course_data), a genome-scale metabolic model of an organism or community that the file does not name: 43 reactions and 30 genes.
The model file names no subsystems; reactions are grouped by the subsystem or pathway that their identifiers have in BiGG, VMH, KEGG or MetaCyc, so a group may be only a fragment of its pathway.

1. L arabinitol transport via passive diffusion
   L Arabinitol [extracellular space] <-> L Arabinitol [cytosol]

2. Acetaldehyde reversible transport
   Acetaldehyde [extracellular space] <-> Acetaldehyde [cytosol]
   Genes: none (spontaneous)

3. Transport of N-Acetyl-L-Glutamate, Diffusion
   N-Acetyl-L-glutamate [cytosol] <-> N-Acetyl-L-glutamate [extracellular space]

4. L alanine reversible transport via proton symport
   L-Alanine [extracellular space] + H+ [extracellular space] -> L-Alanine [cytosol] + H+ [cytosol]
   Genes: k141_35_25

5. Alanine-Sodium symporter
   L-Alanine [extracellular space] + Sodium [extracellular space] -> L-Alanine [cytosol] + Sodium [cytosol]
   Genes: k141_156_60 or k141_35_25

6. L-asparagine transport in via sodium symport
   L-Asparagine [extracellular space] + Sodium [extracellular space] -> L-Asparagine [cytosol] + Sodium [cytosol]
   Genes: k141_156_60

7. Benzoate transport (diffusion)
   Benzoate [extracellular space] <-> Benzoate [cytosol]
   Genes: none (spontaneous)

8. CAATPS
   ATP [cytosol] + 2 Calcium [cytosol] + H2O [cytosol] -> ADP [cytosol] + 2 Calcium [extracellular space] + H+ [extracellular space] + Phosphate [cytosol]
   Genes: k141_184_26

9. CO2 transporter via diffusion
   CO2 [extracellular space] <-> CO2 [cytosol]
   Genes: none (spontaneous)

10. Deoxyribose transport via ABC system
   ATP [cytosol] + Deoxyribose [extracellular space] + H2O [cytosol] -> ADP [cytosol] + Deoxyribose [cytosol] + H+ [cytosol] + Phosphate [cytosol]
   Genes: k141_151_20

11. D lactate transport via proton symport
   H+ [extracellular space] + D-Lactate [extracellular space] -> H+ [cytosol] + D-Lactate [cytosol]
   Genes: k141_107_38

12. Iron  II  transport
   Fe2+ [extracellular space] -> Fe2+ [cytosol]
   Genes: k141_151_29 or k141_173_10 or k141_35_34 or k141_59_2

13. Glycoaldehydye reversible transport
   Glycolaldehyde [extracellular space] <-> Glycolaldehyde [cytosol]

14. D-glucose transport in via proton symport
   D-Glucose [extracellular space] + H+ [extracellular space] -> D-Glucose [cytosol] + H+ [cytosol]
   Genes: k141_156_36 or k141_53_6

15. Glyceraldehyde facilitated diffusion
   D-Glyceraldehyde [extracellular space] <-> D-Glyceraldehyde [cytosol]
   Genes: k141_39_166

16. Glycolate transport via diffusion
   Glycolate [extracellular space] <-> Glycolate [cytosol]

17. Glycolate transport via proton symport, reversible
   Glycolate [extracellular space] + H+ [extracellular space] -> Glycolate [cytosol] + H+ [cytosol]
   Genes: k141_107_38

18. Glycerol transport via channel
   Glycerol [cytosol] <-> Glycerol [extracellular space]
   Genes: k141_39_166

19. Glycine reversible transport via proton symport
   Glycine [extracellular space] + H+ [extracellular space] -> Glycine [cytosol] + H+ [cytosol]
   Genes: k141_35_25

20. Glycine transport via sodium symport
   Glycine [extracellular space] + Sodium [extracellular space] -> Glycine [cytosol] + Sodium [cytosol]
   Genes: k141_156_60

21. Guanine transport
   Guanine [extracellular space] <-> Guanine [cytosol]
   Genes: k141_64_126

22. H2O transport via diffusion
   H2O [extracellular space] <-> H2O [cytosol]
   Genes: k141_167_30 or k141_39_166 or k141_53_6 (can also be spontaneous)

23. Potassium reversible transport  via proton symport
   H+ [extracellular space] + Potassium [extracellular space] -> H+ [cytosol] + Potassium [cytosol]
   Genes: k141_47_3 or (k141_138_3 and k141_47_3)

24. Lactose transport via proton symport
   H+ [extracellular space] + Lactose [extracellular space] -> H+ [cytosol] + Lactose [cytosol]

25. L lactate reversible transport via proton symport
   H+ [extracellular space] + L-Lactate [extracellular space] -> H+ [cytosol] + L-Lactate [cytosol]
   Genes: k141_107_38

26. D mannose transport in via proton symport
   H+ [extracellular space] + D-Mannose [extracellular space] -> H+ [cytosol] + D-Mannose [cytosol]
   Genes: k141_132_38 or k141_37_6

27. Sodium transport (uniport)
   Sodium [extracellular space] -> Sodium [cytosol]
   Genes: k141_12_1 or k141_53_6

28. Sodium proton antiporter  HNA is 11
   H+ [extracellular space] + Sodium [cytosol] -> H+ [cytosol] + Sodium [extracellular space]
   Genes: k141_103_52 or k141_188_26 or k141_39_107 or k141_49_25

29. Ammonia reversible transport
   Ammonium [extracellular space] <-> Ammonium [cytosol]
   Genes: k141_138_8

30. NO transport (diffusion)
   Nitric oxide [extracellular space] <-> Nitric oxide [cytosol]

31. Octadecenoate  n C181  transport in via uniport
   Octadecenoate (n-C18:1) [extracellular space] <-> Octadecenoate (n-C18:1) [cytosol]

32. Phenylacetaldehyde transport  extracellular
   Phenylacetaldehyde [cytosol] <-> Phenylacetaldehyde [extracellular space]

33. Heme transport
   Protoheme [extracellular space] <-> Protoheme [cytosol]

34. Phosphate reversible transport via symport
   H+ [extracellular space] + Phosphate [extracellular space] -> H+ [cytosol] + Phosphate [cytosol]
   Genes: k141_27_3 or k141_47_34

35. L proline reversible transport via proton symport
   H+ [extracellular space] + L-Proline [extracellular space] -> H+ [cytosol] + L-Proline [cytosol]
   Genes: k141_39_82

36. Na+/Proline-L symporter
   Sodium [extracellular space] + L-Proline [extracellular space] -> Sodium [cytosol] + L-Proline [cytosol]
   Genes: k141_12_1

37. Putrescine/ornithine antiporter
   Ornithine [cytosol] + Putrescine [extracellular space] <-> Ornithine [extracellular space] + Putrescine [cytosol]

38. Spermidine transport in via proton antiport
   H+ [extracellular space] + Spermidine [cytosol] -> H+ [cytosol] + Spermidine [extracellular space]

39. Succinate transport via proton symport
   H+ [extracellular space] + Succinate [extracellular space] -> H+ [cytosol] + Succinate [cytosol]
   Genes: k141_68_13

40. Thymine reversible transport via facilated diffusion
   Thymine [extracellular space] <-> Thymine [cytosol]
   Genes: k141_64_126

41. Uracil transport via facilated diffusion
   Uracil [extracellular space] <-> Uracil [cytosol]
   Genes: k141_64_126 or k141_98_23

42. Urea transport via facilitate diffusion
   Urea [extracellular space] <-> Urea [cytosol]
   Genes: k141_12_1 or k141_39_166 or k141_53_6

43. D xylose reversible transport
   D-Xylose [extracellular space] <-> D-Xylose [cytosol]
   Genes: k141_127_36

Genes: k141_35_25, k141_156_60, k141_184_26, k141_151_20, k141_107_38, k141_151_29, k141_173_10, k141_35_34, k141_59_2, k141_156_36, k141_53_6, k141_39_166, k141_64_126, k141_167_30, k141_47_3, k141_138_3, k141_132_38, k141_37_6, k141_12_1, k141_103_52, k141_188_26, k141_39_107, k141_49_25, k141_138_8, k141_27_3, k141_47_34, k141_39_82, k141_68_13, k141_98_23, k141_127_36

Subsystem: Transport, extracellular